Pathway: Microbial metabolism in diverse environments - Mycobacterium lentiflavum (part 2 of 3)
KEGG pathway mlw01120
Organism: Mycobacterium lentiflavum (Prokaryotes > Bacteria > Actinomycetota > Mycobacterium)
Derived from the reference map by orthology, which does not show that the pathway is active here.

[Further reactions]
5,10-Methenyltetrahydrofolate <=> 5,10-Methylenetetrahydrofolate. 5,10-Methylenetetrahydrofolate + NADP+ <=> 5,10-Methenyltetrahydrofolate + NADPH (R01220, EC 1.5.1.5). Catalysed by methylenetetrahydrofolate dehydrogenase (NADP+) / methenyltetrahydrofolate cyclohydrolase: MJO58_05685.
(2R)-3-Sulfolactate <=> 3-Sulfopyruvate. (2R)-3-Sulfolactate + NAD+ <=> 3-Sulfopyruvate + NADH + H+ (R07136, EC 1.1.1.37). Catalysed by malate dehydrogenase: MJO58_20675.
2-Hydroxycyclohexane-1-carbonyl-CoA <=> 2-Oxocyclohexane-1-carbonyl-CoA. 2-Hydroxycyclohexane-1-carbonyl-CoA + NAD+ <=> 2-Oxocyclohexane-1-carbonyl-CoA + NADH + H+ (R05582, EC 1.1.1.-). Catalysed by 2-hydroxycyclohexanecarboxyl-CoA dehydrogenase: MJO58_23520, MJO58_26200.
3-Oxopropanoate <=> Acetyl-CoA. 3-Oxopropanoate + CoA + NAD+ <=> Acetyl-CoA + CO2 + NADH + H+ (R00705, EC 1.2.1.18, 1.2.1.27). Catalysed by malonate-semialdehyde dehydrogenase (acetylating) / methylmalonate-semialdehyde dehydrogenase: MJO58_05085.
3-Oxopropanoate <=> Acetyl-CoA. 3-Oxopropanoate + CoA + NADP+ <=> Acetyl-CoA + CO2 + NADPH + H+ (R00706, EC 1.2.1.18). Catalysed by malonate-semialdehyde dehydrogenase (acetylating) / methylmalonate-semialdehyde dehydrogenase: MJO58_05085.
D-Fructose 6-phosphate <=> D-Fructose 1,6-bisphosphate. ATP + D-Fructose 6-phosphate <=> ADP + D-Fructose 1,6-bisphosphate (R00756, EC 2.7.1.11). Catalysed by 6-phosphofructokinase 2: MJO58_15495; ATP-dependent phosphofructokinase / diphosphate-dependent phosphofructokinase: MJO58_08490.
4-Isopropylbenzaldehyde <=> p-Cumate. 4-Isopropylbenzaldehyde + NAD+ + H2O <=> p-Cumate + NADH + H+ (R05235, EC 1.2.1.29). Catalysed by p-cumic aldehyde dehydrogenase: MJO58_14590.
Toluene <=> Benzyl alcohol. Benzyl alcohol + 2 Oxidized ferredoxin + H2O <=> Toluene + Oxygen + 2 Reduced ferredoxin + 2 H+ (R02550, EC 1.14.13.-). Catalysed by toluene monooxygenase system protein A: MJO58_13450; toluene monooxygenase system protein D: MJO58_13465; toluene monooxygenase system protein E: MJO58_13470.
Benzyl alcohol <=> Benzaldehyde. Benzyl alcohol + NAD+ <=> Benzaldehyde + NADH + H+ (R01763, EC 1.1.1.90). Catalysed by aryl-alcohol dehydrogenase: MJO58_15005.
Nitrite <=> Ammonia. Ammonia + 3 NAD+ + 2 H2O <=> Nitrite + 3 NADH + 3 H+ (R00787, EC 1.7.1.15). Catalysed by nitrite reductase (NADH) large subunit: nirB (MJO58_02415); nitrite reductase (NADH) small subunit: nirD (MJO58_02420).
Acetaldehyde <=> Acetate. Acetaldehyde + NAD+ + H2O <=> Acetate + NADH + H+ (R00710, EC 1.2.1.3). Catalysed by aldehyde dehydrogenase (NAD+): MJO58_00520, MJO58_01385, MJO58_01665, MJO58_02235, MJO58_19480, MJO58_20870, MJO58_21190, MJO58_24470.
Acetaldehyde <=> Acetate. Acetaldehyde + NADP+ + H2O <=> Acetate + NADPH + H+ (R00711, EC 1.2.1.-). Catalysed by aldehyde dehydrogenase: MJO58_03660.
Glycolate <=> Glyoxylate. Glycolate + Oxygen <=> Glyoxylate + Hydrogen peroxide (R00475, EC 1.1.3.15). Catalysed by glycolate dehydrogenase FAD-linked subunit: MJO58_17045, MJO58_20605.
Glycolate <=> Glyoxylate. Glycolate + Acceptor <=> Glyoxylate + Reduced acceptor (R00476, EC 1.1.99.14). Catalysed by glycolate dehydrogenase FAD-linked subunit: MJO58_17045, MJO58_20605.
Succinate + 2-Hydroxy-2,4-pentadienoate <=> 2-Hydroxy-6-oxonona-2,4-diene-1,9-dioate. 2-Hydroxy-2,4-pentadienoate + Succinate <=> 2-Hydroxy-6-oxonona-2,4-diene-1,9-dioate + H2O (R02603, EC 3.7.1.14). Catalysed by 2-hydroxy-6-oxonona-2,4-dienedioate hydrolase: MJO58_23595, MJO58_23870.
(S)-Malate <=> Glyoxylate. (S)-Malate + CoA <=> Acetyl-CoA + H2O + Glyoxylate (R00472, EC 2.3.3.9). Catalysed by malate synthase: MJO58_13775.
Pyruvate <=> Phosphoenolpyruvate. ATP + Pyruvate <=> ADP + Phosphoenolpyruvate (R00200, EC 2.7.1.40). Catalysed by pyruvate kinase: pyk (MJO58_12070).
Phosphoenolpyruvate <=> Enolpyruvoyl-2-diphospho-5'-guanosine. Phosphoenolpyruvate + GTP <=> Enolpyruvoyl-2-diphospho-5'-guanosine + Diphosphate (R12646, EC 2.7.7.105). Catalysed by 2-phospho-L-lactate/phosphoenolpyruvate guanylyltransferase: cofC.
Enolpyruvoyl-2-diphospho-5'-guanosine + 7,8-Didemethyl-8-hydroxy-5-deazariboflavin <=> Dehydro coenzyme F420-0. Enolpyruvoyl-2-diphospho-5'-guanosine + 7,8-Didemethyl-8-hydroxy-5-deazariboflavin <=> GMP + Dehydro coenzyme F420-0 (R12648, EC 2.7.8.28). Catalysed by LPPG:FO 2-phospho-L-lactate transferase: cofD.
Dehydro coenzyme F420-0 <=> Coenzyme F420-0. Coenzyme F420-0 + FMN <=> Dehydro coenzyme F420-0 + Reduced FMN (R12720, EC 1.3.8.17). Catalysed by dehydro coenzyme F420 reductase / coenzyme F420-0:L-glutamate ligase / coenzyme F420-1:gamma-L-glutamate ligase: MJO58_06215.
Pyruvate <=> Acetyl-CoA. Pyruvate + CoA + NAD+ <=> Acetyl-CoA + CO2 + NADH + H+ (R00209, EC 1.2.1.104). Catalysed by pyruvate dehydrogenase E1 component subunit alpha: pdhA (MJO58_15270); pyruvate dehydrogenase E1 component subunit beta: MJO58_15275; pyruvate dehydrogenase E1 component: aceE (MJO58_16805); dihydrolipoyl dehydrogenase: lpdA (MJO58_03680); pyruvate dehydrogenase E2 component (dihydrolipoyllysine-residue acetyltransferase): MJO58_15280, sucB (MJO58_16555).
Pyruvate + Succinate semialdehyde <=> 2,4-Dihydroxyhept-2-enedioate. Succinate semialdehyde + Pyruvate <=> 2,4-Dihydroxyhept-2-enedioate (R01647, EC 4.1.2.52). Catalysed by 4-hydroxy-2-oxoheptanedioate aldolase: MJO58_01840.
Succinate semialdehyde <=> Succinate. Succinate semialdehyde + NAD+ + H2O <=> Succinate + NADH + H+ (R00713, EC 1.2.1.16). Catalysed by succinate-semialdehyde dehydrogenase / glutarate-semialdehyde dehydrogenase: MJO58_02295, MJO58_25855.
Succinate semialdehyde <=> Succinate. Succinate semialdehyde + NADP+ + H2O <=> Succinate + NADPH + H+ (R00714, EC 1.2.1.16, 1.2.1.79). Catalysed by succinate-semialdehyde dehydrogenase / glutarate-semialdehyde dehydrogenase: MJO58_02295, MJO58_25855.
(S)-3-Hydroxybutanoyl-CoA <=> Acetoacetyl-CoA. (S)-3-Hydroxybutanoyl-CoA + NADP+ <=> Acetoacetyl-CoA + NADPH + H+ (R01976, EC 1.1.1.157). Catalysed by 3-hydroxybutyryl-CoA dehydrogenase: MJO58_03710, MJO58_06450, MJO58_07745, MJO58_22385.
Oxaloacetate <=> Phosphoenolpyruvate. GTP + Oxaloacetate <=> GDP + Phosphoenolpyruvate + CO2 (R00431, EC 4.1.1.32). Catalysed by phosphoenolpyruvate carboxykinase (GTP): MJO58_02135.
Oxaloacetate <=> Phosphoenolpyruvate. ITP + Oxaloacetate <=> IDP + Phosphoenolpyruvate + CO2 (R00726, EC 4.1.1.32). Catalysed by phosphoenolpyruvate carboxykinase (GTP): MJO58_02135.
Adipyl-CoA <=> 5-Carboxy-2-pentenoyl-CoA. Adipyl-CoA + FAD <=> 5-Carboxy-2-pentenoyl-CoA + FADH2 (R06943, EC 1.3.99.-). Catalysed by acyl-CoA dehydrogenase: MJO58_19905.
L-Glutamate <=> L-Glutamine. 2 L-Glutamate + NADP+ <=> L-Glutamine + 2-Oxoglutarate + NADPH + H+ (R00114, EC 1.4.1.13). Catalysed by glutamate synthase (NADPH) large chain: gltB; glutamate synthase (NADPH) small chain: MJO58_27110.
L-Glutamate <=> 2-Oxoglutarate. L-Glutamate + NAD+ + H2O <=> 2-Oxoglutarate + Ammonia + NADH + H+ (R00243, EC 1.4.1.2). Catalysed by glutamate dehydrogenase: MJO58_19170.
2-Oxoglutarate <=> Succinyl-CoA. 2-Oxoglutarate + CoA + NAD+ <=> Succinyl-CoA + CO2 + NADH + H+ (R08549, EC 1.2.1.105). Catalysed by dihydrolipoyl dehydrogenase: lpdA; multifunctional 2-oxoglutarate metabolism enzyme: MJO58_20650.
L-Glutamate <=> 4-Aminobutanoate. L-Glutamate <=> 4-Aminobutanoate + CO2 (R00261, EC 4.1.1.15). Catalysed by glutamate decarboxylase: MJO58_05335.
4-Aminobutanoate <=> Succinate semialdehyde. 4-Aminobutanoate + 2-Oxoglutarate <=> Succinate semialdehyde + L-Glutamate (R01648, EC 2.6.1.19). Catalysed by 4-aminobutyrate aminotransferase / (S)-3-amino-2-methylpropionate transaminase / 5-aminovalerate transaminase: gabT.
L-Glutamate <=> L-Glutamyl-tRNA(Glu). tRNA(Glu) + L-Glutamate + ATP <=> L-Glutamyl-tRNA(Glu) + Diphosphate + AMP (R05578, EC 6.1.1.17). Catalysed by glutamyl-tRNA synthetase: gltX (MJO58_08565).
L-Glutamyl-tRNA(Glu) <=> (S)-4-Amino-5-oxopentanoate. L-Glutamyl-tRNA(Glu) + NADPH + H+ <=> (S)-4-Amino-5-oxopentanoate + tRNA(Glu) + NADP+ (R04109, EC 1.2.1.70). Catalysed by glutamyl-tRNA reductase: MJO58_03915.
(S)-4-Amino-5-oxopentanoate <=> 5-Aminolevulinate. 5-Aminolevulinate <=> (S)-4-Amino-5-oxopentanoate (R02272, EC 5.4.3.8). Catalysed by glutamate-1-semialdehyde 2,1-aminomutase: hemL (MJO58_04000).
5-Aminolevulinate <=> Porphobilinogen. 2 5-Aminolevulinate <=> Porphobilinogen + 2 H2O (R00036, EC 4.2.1.24). Catalysed by porphobilinogen synthase: hemB (MJO58_03930).
Porphobilinogen <=> Hydroxymethylbilane. 4 Porphobilinogen + H2O <=> Hydroxymethylbilane + 4 Ammonia (R00084, EC 2.5.1.61). Catalysed by hydroxymethylbilane synthase: hemC (MJO58_03920).
Hydroxymethylbilane <=> Uroporphyrinogen III. Hydroxymethylbilane <=> Uroporphyrinogen III + H2O (R03165, EC 4.2.1.75). Catalysed by uroporphyrinogen-III synthase: MJO58_02435; uroporphyrinogen III methyltransferase / synthase: MJO58_03925.
Uroporphyrinogen III <=> Precorrin 2. 2 S-Adenosyl-L-methionine + Uroporphyrinogen III <=> 2 S-Adenosyl-L-homocysteine + Precorrin 2 (R03194, EC 2.1.1.107). Catalysed by uroporphyrin-III C-methyltransferase / precorrin-2 dehydrogenase / sirohydrochlorin ferrochelatase: cobA (MJO58_09340); uroporphyrinogen III methyltransferase / synthase: MJO58_03925.
Precorrin 2 <=> Sirohydrochlorin. Precorrin 2 + NAD+ <=> Sirohydrochlorin + NADH + H+ (R03947, EC 1.3.1.76). Catalysed by uroporphyrin-III C-methyltransferase / precorrin-2 dehydrogenase / sirohydrochlorin ferrochelatase: cobA.
Isocitrate <=> Glyoxylate. Isocitrate <=> Succinate + Glyoxylate (R00479, EC 4.1.3.1). Catalysed by isocitrate/methylisocitrate lyase: aceA.
3-Phospho-D-glycerate <=> 3-Phosphonooxypyruvate. 3-Phospho-D-glycerate + NAD+ <=> 3-Phosphonooxypyruvate + NADH + H+ (R01513, EC 1.1.1.95). Catalysed by D-3-phosphoglycerate dehydrogenase / 2-oxoglutarate reductase: MJO58_04995, serA (MJO58_08545).
D-Fructose 6-phosphate <=> D-Erythrose 4-phosphate. D-Fructose 6-phosphate + Orthophosphate <=> Acetyl phosphate + D-Erythrose 4-phosphate + H2O (R00761, EC 4.1.2.22). Catalysed by xylulose-5-phosphate/fructose-6-phosphate phosphoketolase: MJO58_13865.
D-Fructose 6-phosphate <=> D-Fructose 1,6-bisphosphate. Diphosphate + D-Fructose 6-phosphate <=> Orthophosphate + D-Fructose 1,6-bisphosphate (R00764, EC 2.7.1.90). Catalysed by ATP-dependent phosphofructokinase / diphosphate-dependent phosphofructokinase: MJO58_08490.
D-Ribose 5-phosphate <=> 5-Phospho-alpha-D-ribose 1-diphosphate. ATP + D-Ribose 5-phosphate <=> AMP + 5-Phospho-alpha-D-ribose 1-diphosphate (R01049, EC 2.7.6.1). Catalysed by ribose-phosphate pyrophosphokinase: MJO58_21815.
L-Serine <=> O-Acetyl-L-serine. L-Serine + Acetyl-CoA <=> O-Acetyl-L-serine + CoA (R00586, EC 2.3.1.30). Catalysed by serine O-acetyltransferase: cysE (MJO58_18330).
Hydrogen sulfide + O-Acetyl-L-serine <=> Acetate + L-Cysteine. O-Acetyl-L-serine + Hydrogen sulfide <=> L-Cysteine + Acetate (R00897, EC 2.5.1.47). Catalysed by cysteine synthase: cysK (MJO58_18325).
L-Serine <=> 5,10-Methylenetetrahydromethanopterin. L-Serine + 5,6,7,8-Tetrahydromethanopterin <=> 5,10-Methylenetetrahydromethanopterin + Glycine + H2O (R09099, EC 2.1.2.1). Catalysed by glycine hydroxymethyltransferase: MJO58_21495.
2-Phospho-D-glycerate <=> 3-Phospho-D-glycerate (R01518, EC 5.4.2.11). Catalysed by 2,3-bisphosphoglycerate-dependent phosphoglycerate mutase: MJO58_03805.
alpha-D-Glucose 6-phosphate <=> beta-D-Fructose 6-phosphate (R02740, EC 5.3.1.9). Catalysed by glucose-6-phosphate isomerase: pgi.
Homogentisate <=> 4-Maleylacetoacetate. Homogentisate + Oxygen <=> 4-Maleylacetoacetate (R02519, EC 1.13.11.5). Catalysed by homogentisate 1,2-dioxygenase: MJO58_07165.
Benzene-1,2,4-triol <=> 2-Maleylacetate. Benzene-1,2,4-triol + Oxygen <=> 2-Maleylacetate (R03891, EC 1.13.11.37). Catalysed by hydroxyquinol 1,2-dioxygenase: MJO58_16995.
Benzene-1,2,4-triol <=> 3-Hydroxy-cis,cis-muconate. Benzene-1,2,4-triol + Oxygen <=> 3-Hydroxy-cis,cis-muconate (R04061, EC 1.13.11.37). Catalysed by hydroxyquinol 1,2-dioxygenase: MJO58_16995.
Formate <=> CO2. Formate + NAD+ <=> H+ + CO2 + NADH (R00519, EC 1.17.1.9). Catalysed by formate dehydrogenase major subunit: MJO58_00820; formate dehydrogenase iron-sulfur subunit: MJO58_00825.
Benzoyl-CoA <=> 2,3-Epoxy-2,3-dihydrobenzoyl-CoA. Benzoyl-CoA + NADPH + H+ + Oxygen <=> 2,3-Epoxy-2,3-dihydrobenzoyl-CoA + NADP+ + H2O (R09555, EC 1.14.13.208). Catalysed by benzoyl-CoA 2,3-epoxidase subunit B: boxB (MJO58_22405).
2,3-Dihydroxybenzoate <=> Catechol. 2,3-Dihydroxybenzoate <=> Catechol + CO2 (R00821, EC 4.1.1.46). Catalysed by 2,3-dihydroxybenzoate decarboxylase: MJO58_01235, MJO58_22445.
S-(Hydroxymethyl)glutathione <=> S-Formylglutathione. S-(Hydroxymethyl)glutathione + NAD+ <=> S-Formylglutathione + NADH + H+ (R06983, EC 1.1.1.284). Catalysed by S-(hydroxymethyl)glutathione dehydrogenase / alcohol dehydrogenase: MJO58_17600, MJO58_24505.
Toluene <=> 3-Cresol. Toluene + Oxygen + NADPH + H+ <=> 3-Cresol + NADP+ + H2O (R03562, EC 1.14.13.-). Catalysed by toluene monooxygenase system protein A: MJO58_13450; toluene monooxygenase system protein D: MJO58_13465; toluene monooxygenase system protein E: MJO58_13470.
Toluene <=> 4-Cresol. Toluene + NADH + H+ + Oxygen <=> 4-Cresol + NAD+ + H2O (R05666, EC 1.14.13.236). Catalysed by toluene monooxygenase system protein A: MJO58_13450; toluene monooxygenase system protein D: MJO58_13465; toluene monooxygenase system protein E: MJO58_13470.
D-Gluconic acid <=> 6-Phospho-D-gluconate. ATP + D-Gluconic acid <=> ADP + 6-Phospho-D-gluconate (R01737, EC 2.7.1.12). Catalysed by gluconokinase: MJO58_15650.
L-Aspartate 4-semialdehyde <=> (2S,4S)-4-Hydroxy-2,3,4,5-tetrahydrodipicolinate. L-Aspartate 4-semialdehyde + Pyruvate <=> (2S,4S)-4-Hydroxy-2,3,4,5-tetrahydrodipicolinate + H2O (R10147, EC 4.3.3.7). Catalysed by 4-hydroxy-tetrahydrodipicolinate synthase: dapA (MJO58_09655), MJO58_19805.
L-2,4-Diaminobutanoate <=> 1,3-Diaminopropane. L-2,4-Diaminobutanoate <=> 1,3-Diaminopropane + CO2 (R07650, EC 4.1.1.86). Catalysed by L-2,4-diaminobutyrate decarboxylase: MJO58_26370.
Pimeloyl-CoA <=> 6-Carboxyhex-2-enoyl-CoA. Pimeloyl-CoA + NAD+ <=> 6-Carboxyhex-2-enoyl-CoA + NADH + H+ (R05311, EC 1.3.1.62). Catalysed by pimeloyl-CoA dehydrogenase large subunit: MJO58_18815; pimeloyl-CoA dehydrogenase small subunit: MJO58_18820.
3-Hydroxypimeloyl-CoA <=> 3-Oxopimeloyl-CoA. 3-Hydroxypimeloyl-CoA + NAD+ <=> 3-Oxopimeloyl-CoA + NADH + H+ (R05305, EC 1.1.1.35). Catalysed by 3-hydroxyacyl-CoA dehydrogenase / enoyl-CoA hydratase / 3-hydroxybutyryl-CoA epimerase: MJO58_23340.
3-Oxopimeloyl-CoA <=> Glutaryl-CoA. 3-Oxopimeloyl-CoA + CoA <=> Glutaryl-CoA + Acetyl-CoA (R05586, EC 2.3.1.16). Catalysed by acetyl-CoA acyltransferase: MJO58_24955, MJO58_25015, MJO58_06420, MJO58_09445, MJO58_21185, MJO58_23680.
Xanthine <=> Urate. Xanthine + NAD+ + H2O <=> Urate + NADH + H+ (R02103, EC 1.17.1.4). Catalysed by xanthine dehydrogenase YagR molybdenum-binding subunit: MJO58_14865; xanthine dehydrogenase YagS FAD-binding subunit: MJO58_14870; xanthine dehydrogenase YagT iron-sulfur-binding subunit: MJO58_14875.
Ammonia <=> L-Glutamine. ATP + L-Glutamate + Ammonia <=> ADP + Orthophosphate + L-Glutamine (R00253, EC 6.3.1.2). Catalysed by glutamine synthetase: glnA (MJO58_07430), MJO58_12815, MJO58_14005, glnA (MJO58_16590), glnA (MJO58_16630).
Acrylic acid <=> Acrylamide. Acrylic acid + Ammonia <=> Acrylamide + H2O (R05551, EC 3.5.1.4). Catalysed by amidase: MJO58_09070, MJO58_18425, MJO58_20565, MJO58_23975.
3'-Phosphoadenylyl sulfate <=> Adenylyl sulfate. 3'-Phosphoadenylyl sulfate + H2O <=> Adenylyl sulfate + Orthophosphate (R00508, EC 3.1.3.7). Catalysed by 3'(2'), 5'-bisphosphate nucleotidase: MJO58_16095, MJO58_17585; bifunctional oligoribonuclease and PAP phosphatase NrnA: MJO58_09390.
O-Succinyl-L-homoserine + Hydrogen sulfide <=> L-Homocysteine + Succinate (R01288, EC 2.5.1.48, 2.5.1.-). Catalysed by cystathionine gamma-synthase: MJO58_21550; O-succinylhomoserine sulfhydrylase: MJO58_03160.
Hydrogen sulfide <=> Polysulfide. n Hydrogen sulfide + n Quinone <=> Polysulfide + n Hydroquinone (R10152, EC 1.8.5.4). Catalysed by sulfide:quinone oxidoreductase: MJO58_28530.
Methanethiol <=> Dimethyl sulfide. S-Adenosyl-L-methionine + Methanethiol <=> S-Adenosyl-L-homocysteine + Dimethyl sulfide (R11546, EC 2.1.1.334). Catalysed by methanethiol S-methyltransferase: MJO58_06335.
Anthranilate <=> Anthraniloyl-CoA. ATP + Anthranilate + CoA <=> AMP + Diphosphate + Anthraniloyl-CoA (R00982, EC 6.2.1.32). Catalysed by 2-aminobenzoate-CoA ligase: MJO58_22245.
Anthraniloyl-CoA <=> 2-Amino-5-oxocyclohex-1-enecarbonyl-CoA. Anthraniloyl-CoA + Oxygen + 2 NADH + 2 H+ <=> 2-Amino-5-oxocyclohex-1-enecarbonyl-CoA + H2O + 2 NAD+ (R03998, EC 1.14.13.40). Catalysed by anthraniloyl-CoA monooxygenase: MJO58_22250.
Anthraniloyl-CoA <=> 2-Amino-5-oxocyclohex-1-enecarbonyl-CoA. Anthraniloyl-CoA + Oxygen + 2 NADPH + 2 H+ <=> 2-Amino-5-oxocyclohex-1-enecarbonyl-CoA + H2O + 2 NADP+ (R03999, EC 1.14.13.40). Catalysed by anthraniloyl-CoA monooxygenase: MJO58_22250.
Thiosulfate <=> Sulfite. Thiosulfate + Cyanide ion <=> Sulfite + Thiocyanate (R01931, EC 2.8.1.1). Catalysed by thiosulfate/3-mercaptopyruvate sulfurtransferase: MJO58_06075, MJO58_17465, MJO58_24185.
D-Glucose 1-phosphate <=> UDP-glucose. UTP + D-Glucose 1-phosphate <=> Diphosphate + UDP-glucose (R00289, EC 2.7.7.9). Catalysed by UTP--glucose-1-phosphate uridylyltransferase: MJO58_22670.
UDP-glucose <=> UDP-glucuronate. UDP-glucose + H2O + 2 NAD+ <=> UDP-glucuronate + 2 NADH + 2 H+ (R00286, EC 1.1.1.22). Catalysed by UDPglucose 6-dehydrogenase: MJO58_02855.
O-Phospho-L-serine <=> L-Serine. O-Phospho-L-serine + H2O <=> L-Serine + Orthophosphate (R00582, EC 3.1.3.3). Catalysed by phosphoserine phosphatase: serB (MJO58_08060).
Ethanol <=> Acetaldehyde. Ethanol + NADP+ <=> Acetaldehyde + NADPH + H+ (R00746, EC 1.1.1.2). Catalysed by alcohol dehydrogenase (NADP+): MJO58_08045.
Ethanol <=> Acetaldehyde. Ethanol + NAD+ <=> Acetaldehyde + NADH + H+ (R00754, EC 1.1.1.1). Catalysed by S-(hydroxymethyl)glutathione dehydrogenase / alcohol dehydrogenase: MJO58_17600, MJO58_24505; alcohol dehydrogenase, propanol-preferring: MJO58_13855.
D-Fructose 1-phosphate <=> Glycerone phosphate. D-Fructose 1-phosphate <=> Glycerone phosphate + D-Glyceraldehyde (R02568, EC 4.1.2.13). Catalysed by fructose-bisphosphate aldolase, class I: MJO58_00810; fructose-bisphosphate aldolase, class II: fbaA.
alpha-D-Glucose <=> beta-D-Glucose (R01602, EC 5.1.3.3). Catalysed by aldose 1-epimerase: MJO58_03000, MJO58_07300.
beta-D-Glucose <=> beta-D-Glucose 6-phosphate. ATP + beta-D-Glucose <=> ADP + beta-D-Glucose 6-phosphate (R01600, EC 2.7.1.2). Catalysed by glucokinase: MJO58_04530.
beta-D-Glucose <=> beta-D-Glucose 6-phosphate. Polyphosphate + beta-D-Glucose <=> Polyphosphate + beta-D-Glucose 6-phosphate (R02187, EC 2.7.1.63). Catalysed by polyphosphate glucokinase: MJO58_09910.
alpha-D-Glucose <=> alpha-D-Glucose 6-phosphate. ATP + alpha-D-Glucose <=> ADP + alpha-D-Glucose 6-phosphate (R01786, EC 2.7.1.2). Catalysed by glucokinase: MJO58_04530.
alpha-D-Glucose <=> alpha-D-Glucose 6-phosphate. Polyphosphate + alpha-D-Glucose <=> Polyphosphate + alpha-D-Glucose 6-phosphate (R02189, EC 2.7.1.63). Catalysed by polyphosphate glucokinase: MJO58_09910.
D-Glucose 1-phosphate <=> alpha-D-Glucose 6-phosphate (R00959, EC 5.4.2.2). Catalysed by phosphoglucomutase: pgm (MJO58_07540).
Butanal <=> Butanoyl-CoA. Butanal + CoA + NAD+ <=> Butanoyl-CoA + NADH + H+ (R01172, EC 1.2.1.10). Catalysed by acetaldehyde dehydrogenase: MJO58_19420, MJO58_24900.
Benzoyl phosphate <=> Benzoate. Benzoyl phosphate + H2O <=> Benzoate + Orthophosphate (R01421, EC 3.6.1.7). Catalysed by acylphosphatase: MJO58_08880.
Cholesterol <=> Cholest-4-en-3-one. Cholesterol + Oxygen <=> Cholest-4-en-3-one + Hydrogen peroxide (R01459, EC 1.1.3.6). Catalysed by cholesterol oxidase: MJO58_05485.
Cholest-4-en-3-one <=> Delta4-Dafachronic acid. Cholest-4-en-3-one + 6 Reduced ferredoxin + 6 H+ + 3 Oxygen <=> Delta4-Dafachronic acid + 6 Oxidized ferredoxin + 4 H2O (R11357, EC 1.14.15.29). Catalysed by cholest-4-en-3-one 26-monooxygenase: MJO58_04310, MJO58_14090, MJO58_24950.
Delta4-Dafachronic acid <=> (25S)-3-Oxocholest-4-en-26-oyl-CoA. ATP + Delta4-Dafachronic acid + CoA <=> AMP + Diphosphate + (25S)-3-Oxocholest-4-en-26-oyl-CoA (R10770, EC 6.2.1.42). Catalysed by 3-oxocholest-4-en-26-oate---CoA ligase: MJO58_10410, MJO58_19705, MJO58_19780, MJO58_24805.
(25S)-3-Oxocholest-4-en-26-oyl-CoA <=> 3-Oxocholest-4,24-dien-26-oyl-CoA. (25S)-3-Oxocholest-4-en-26-oyl-CoA + Acceptor <=> 3-Oxocholest-4,24-dien-26-oyl-CoA + Reduced acceptor (R13463, EC 1.3.99.-). Catalysed by 3-oxocholest-4-en-26-oyl-CoA dehydrogenase alpha subunit: MJO58_13110, MJO58_20880, MJO58_24765; 3-oxocholest-4-en-26-oyl-CoA dehydrogenase beta subunit: MJO58_20895, MJO58_24770.
Cholest-4-en-3-one <=> (25R)-3-Oxocholest-4-en-26-oate. Cholest-4-en-3-one + 6 Reduced [2Fe-2S] ferredoxin + 3 Oxygen <=> (25R)-3-Oxocholest-4-en-26-oate + 6 Oxidized [2Fe-2S] ferredoxin + 4 H2O (R11361, EC 1.14.15.28). Catalysed by cholest-4-en-3-one 26-monooxygenase: MJO58_24815.
(25R)-3-Oxocholest-4-en-26-oate <=> (25R)-3-Oxocholest-4-en-26-oyl-CoA. (25R)-3-Oxocholest-4-en-26-oate + ATP + CoA <=> (25R)-3-Oxocholest-4-en-26-oyl-CoA + AMP + Diphosphate (R13461, EC 6.2.1.42). Catalysed by 3-oxocholest-4-en-26-oate---CoA ligase: MJO58_10410, MJO58_19705, MJO58_19780, MJO58_24805.
Pyridoxine <=> Pyridoxal. Pyridoxine + NADP+ <=> Pyridoxal + NADPH + H+ (R01708, EC 1.1.1.65). Catalysed by pyridoxine 4-dehydrogenase: MJO58_04165, MJO58_07190, MJO58_10495.
Pyridoxamine <=> Pyridoxal. Pyridoxamine + H2O + Oxygen <=> Pyridoxal + Ammonia + Hydrogen peroxide (R01710, EC 1.4.3.5). Catalysed by pyridoxamine 5'-phosphate oxidase: pdxH (MJO58_23160).
Pyridoxine <=> Pyridoxal. Pyridoxine + Oxygen <=> Pyridoxal + Hydrogen peroxide (R01711, EC 1.4.3.5). Catalysed by pyridoxamine 5'-phosphate oxidase: pdxH.
L-Homoserine <=> O-Phospho-L-homoserine. ATP + L-Homoserine <=> ADP + O-Phospho-L-homoserine (R01771, EC 2.7.1.39). Catalysed by homoserine kinase: thrB (MJO58_20210).
O-Phospho-L-homoserine <=> L-Threonine. O-Phospho-L-homoserine + H2O <=> L-Threonine + Orthophosphate (R01466, EC 4.2.3.1). Catalysed by threonine synthase: thrC (MJO58_20215).
L-Homoserine <=> L-Aspartate 4-semialdehyde. L-Homoserine + NAD+ <=> L-Aspartate 4-semialdehyde + NADH + H+ (R01773, EC 1.1.1.3). Catalysed by homoserine dehydrogenase: MJO58_20220.
L-Homoserine <=> L-Aspartate 4-semialdehyde. L-Homoserine + NADP+ <=> L-Aspartate 4-semialdehyde + NADPH + H+ (R01775, EC 1.1.1.3). Catalysed by homoserine dehydrogenase: MJO58_20220.
L-Homoserine <=> O-Succinyl-L-homoserine. Succinyl-CoA + L-Homoserine <=> CoA + O-Succinyl-L-homoserine (R01777, EC 2.3.1.46). Catalysed by homoserine O-acetyltransferase/O-succinyltransferase: MJO58_05725.
Androstenedione <=> Androsta-1,4-diene-3,17-dione. Androstenedione + Acceptor <=> Androsta-1,4-diene-3,17-dione + Reduced acceptor (R09884, EC 1.3.99.4). Catalysed by 3-oxosteroid 1-dehydrogenase: MJO58_06095, MJO58_12920, MJO58_13390, MJO58_23855, MJO58_24910.
Androsta-1,4-diene-3,17-dione <=> 9alpha-Hydroxyandrosta-1,4-diene-3,17-dione. Androsta-1,4-diene-3,17-dione + 2 Reduced ferredoxin + 2 H+ + Oxygen <=> 9alpha-Hydroxyandrosta-1,4-diene-3,17-dione + 2 Oxidized ferredoxin + H2O (R09860, EC 1.14.15.30). Catalysed by 3-ketosteroid 9alpha-monooxygenase subunit A: MJO58_09530, MJO58_12925, MJO58_24865, MJO58_26420; 3-ketosteroid 9alpha-monooxygenase subunit B: MJO58_25105.
3-Hydroxy-9,10-secoandrosta-1,3,5(10)-triene-9,17-dione <=> 3,4-Dihydroxy-9,10-secoandrosta-1,3,5(10)-triene-9,17-dione. 3-Hydroxy-9,10-secoandrosta-1,3,5(10)-triene-9,17-dione + Reduced FMN + Oxygen <=> 3,4-Dihydroxy-9,10-secoandrosta-1,3,5(10)-triene-9,17-dione + FMN + H2O (R09819, EC 1.14.14.12). Catalysed by 3-hydroxy-9,10-secoandrosta-1,3,5(10)-triene-9,17-dione monooxygenase: MJO58_13020, MJO58_16980, MJO58_25100.
3,4-Dihydroxy-9,10-secoandrosta-1,3,5(10)-triene-9,17-dione <=> 3-Hydroxy-5,9,17-trioxo-4,5:9,10-disecoandrosta-1(10),2-dien-4-oate. 3,4-Dihydroxy-9,10-secoandrosta-1,3,5(10)-triene-9,17-dione + Oxygen <=> 3-Hydroxy-5,9,17-trioxo-4,5:9,10-disecoandrosta-1(10),2-dien-4-oate (R04597, EC 1.13.11.25). Catalysed by 3,4-dihydroxy-9,10-secoandrosta-1,3,5(10)-triene-9,17-dione 4,5-dioxygenase: bphC (MJO58_13015), MJO58_25090.
